modelPP_EST (edkerk/pcSecYeastSpecies): Reactions with no subsystem (part 50 of 129)
Organism: Komagataella phaffii GS115
18090 reactions and 849 genes.

reaction | equation | compartment | EC | gene rule | PMID
PAS_FragB_0027_Mature: PAS_FragB_0027_M8_GNG_G4 Mature | PAS_FragB_0027_M8_GNG_G4 → PAS_FragB_0027_M8_GNG_G4_mature | Golgi | - | - | -
PAS_FragB_0027_transportFromGolgiToOthercompartment: PAS FragB 0027 M8 GNG G4 mature transportFromGolgiToOthercompartment | PAS_FragB_0027_M8_GNG_G4_mature → PAS_FragB_0027_folding | Golgi | - | - | -
sec_Apl6p_Aps3p_Apm3p_Apl5p_Vam3p_Clc1p_Chc1p_Arf1p_Swa2p_Vps1p_complex_formation | PAS_chr1-4_0644_folding [cytoplasm] + PAS_chr2-2_0087_folding [Golgi] + PAS_chr2-2_0415_folding [cytoplasm] + PAS_chr3_0122_folding [cytoplasm] + PAS_chr2-1_0788_folding [cytoplasm] + PAS_FragB_0027_folding [Golgi] + PAS_chr2-2_0350_folding [vacuolar membrane] + PAS_chr1-4_0158_folding [cytoplasm] + PAS_chr1-4_0546_folding [cytoplasm] + PAS_chr4_0746_folding [cytoplasm] → sec_Apl6p_Aps3p_Apm3p_Apl5p_Vam3p_Clc1p_Chc1p_Arf1p_Swa2p_Vps1p_complex [cytoplasm] | several | - | - | -
PAS_FragB_0027_GLNG_Golgi_N_linked_glycosylation_II_sec_Mnn2pB_complex: PAS FragB 0027 M8 GLNG Golgi N linked glycosylation II sec Mnn2pB complex | 0.2 GDP-D-mannose + PAS_FragB_0027_M8_GNG_G3 → 0.2 GDP + PAS_FragB_0027_M8_GNG_G4 | Golgi | - | - | -
PAS_FragB_0027_GLNG_Golgi_N_linked_glycosylation_II_sec_Mnn2pC_complex: PAS FragB 0027 M8 GLNG Golgi N linked glycosylation II sec Mnn2pC complex | 0.2 GDP-D-mannose + PAS_FragB_0027_M8_GNG_G3 → 0.2 GDP + PAS_FragB_0027_M8_GNG_G4 | Golgi | - | - | -
PAS_FragB_0071_misfold_ERAD_sec_Kar2p_complex: PAS FragB 0071 ERAD misfold sec Kar2p complex | 15 ATP + 15 H2O + PAS_FragB_0071 → 15 ADP + 15 Phosphate + 15 H+ + PAS_FragB_0071_misf | endoplasmic reticulum | - | - | -
PAS_FragB_0071_ERAD2B | PAS_FragB_0071_misf → PAS_FragB_0071_misf_G1 | endoplasmic reticulum | - | - | -
PAS_FragB_0071_ERAD3B: PAS_FragB_0071_ER no real function3 | PAS_FragB_0071_misf_G1 → PAS_FragB_0071_misf_G2 | endoplasmic reticulum | - | - | -
PAS_FragB_0071_ERAD4B: PAS_FragB_0071_ER no real function4 | PAS_FragB_0071_misf_G2 → PAS_FragB_0071_misf_G3 | endoplasmic reticulum | - | - | -
PAS_FragB_0071_ERAD5B: PAS FragB 0071 GPImisfoldII | PAS_FragB_0071_misf_G3 → PAS_FragB_0071_misf_G4 | endoplasmic reticulum | - | - | -
PAS_FragB_0071_ERADM_sec_Ubc6p_Ubc7p_Hrd1p_Hrd3p_Der1p_complex: PAS FragB 0071 sec Ubc6p Ubc7p Hrd1p Hrd3p Der1p complex | PAS_FragB_0071_misf_G4 → PAS_FragB_0071_misf_G5 | endoplasmic reticulum | - | - | -
PAS_FragB_0071_ERADM2_sec_Ubc6p_Ubc7p_Doa10p_complex | PAS_FragB_0071_misf_G4 → PAS_FragB_0071_misf_G5 | endoplasmic reticulum | - | - | -
PAS_FragB_0071_cycle_accumulation | PAS_FragB_0071_misf → PAS_FragB_0071_misf2 | endoplasmic reticulum | - | - | -
PAS_FragB_0071_cycle_accumulation_sec_acc_Kar2p_complex: PAS FragB 0071 cycle accumulation sec acc kar2p complex | 150 ATP + 150 H2O + PAS_FragB_0071_misf2 → 150 ADP + 150 Phosphate + 150 H+ + PAS_FragB_0071_misfolding_acc | endoplasmic reticulum | - | - | -
PAS_FragB_0071_ERAD7C_sec_Dsk2p_Rad23p_Uba1p_complex: PAS FragB 0071 ERAD sec Dsk2p Rad23p Uba1p complex | PAS_FragB_0071_misf_G6 → PAS_FragB_0071_misfolding | cytoplasm | - | - | -
PAS_FragB_0071_degradation_misfolding_c | PAS_FragB_0071_misfolding → PAS_FragB_0071_subunit | cytoplasm | - | - | -
r_PAS_FragB_0071_subunit_degradation | 737 H2O + 737 ATP + PAS_FragB_0071_subunit → 737 H+ + 737 Phosphate + 15 L-Glutamine + 30 L-Glutamate + 737 ADP + 11 L-Methionine + 55 L-Serine + 45 L-Alanine + 18 L-Aspartate + 35 Glycine + 24 L-Asparagine + 23 L-Arginine + 15 L-Tryptophan + 39 L-Phenylalanine + 16 L-Lysine + 17 L-Tyrosine + 33 L-Threonine + 5 L-Cysteine + 69 L-Leucine + 13 L-Histidine + 44 L-Valine + 19 L-Proline + 42 L-Isoleucine | cytoplasm | - | - | -
PAS_FragB_0071_COPII_TransM_ERGL1B_sec_Sec12p_Sar1p_Sec23p_Sec24p_Bet1p_Bos1p_complex: PAS_FragB_0071_COPII_TransM_ERGL1B_sec_Sec12p_Sar1p_Sec23p_Sec24p_Bet1p_Bos1p_complex Pre budding complex forming for soluble proteins | H2O + GTP + PAS_FragB_0071 → Phosphate + H+ + GDP + PAS_FragB_0071_COP_coated | endoplasmic reticulum | - | - | -
PAS_FragB_0071_COPII_TransM_ERGL1B_sec_Sec12p_Sar1p_Shl23p_Lst1p_Bet1p_Bos1p_complex: PAS_FragB_0071_COPII_TransM_ERGL1B_sec_Sec12p_Sar1p_Shl23p_Lst1p_Bet1p_Bos1p_complex Pre budding complex forming for soluble proteins | H2O + GTP + PAS_FragB_0071 → Phosphate + H+ + GDP + PAS_FragB_0071_COP_coated | endoplasmic reticulum | - | - | -
PAS_FragB_0071_Mature: PAS_FragB_0071 Mature | PAS_FragB_0071 → PAS_FragB_0071_mature | Golgi | - | - | -
PAS_chr1-1_0011_DSB_sec_BIP_NEFS_complex: PAS_chr1-1_0011_DSB_PDI_BIP_NEFS_complex Formation of folding complex with Kar2ATP and disulfide bond formation | 13.175 ATP + 13.175 H2O + PAS_chr1-1_0011 → 13.175 ADP + 13.175 Phosphate + 13.175 H+ + PAS_chr1-1_0011_Kar2ATPcplx | endoplasmic reticulum | - | - | -
PAS_chr1-1_0011_ERAD7C_sec_Dsk2p_Rad23p_Uba1p_complex: PAS chr1-1 0011 DSB ERAD sec Dsk2p Rad23p Uba1p complex | PAS_chr1-1_0011_DSB_misf_G6 → PAS_chr1-1_0011_misfolding | cytoplasm | - | - | -
PAS_chr1-1_0011_degradation_misfolding_c | PAS_chr1-1_0011_misfolding → PAS_chr1-1_0011_subunit | cytoplasm | - | - | -
r_PAS_chr1-1_0011_subunit_degradation | 659 H2O + 659 ATP + PAS_chr1-1_0011_subunit → 659 H+ + 659 Phosphate + 27 L-Glutamine + 35 L-Glutamate + 659 ADP + 3 L-Methionine + 37 L-Serine + 16 L-Alanine + 42 L-Aspartate + 27 Glycine + 38 L-Asparagine + 14 L-Arginine + 7 L-Tryptophan + 25 L-Phenylalanine + 38 L-Lysine + 21 L-Tyrosine + 21 L-Threonine + 10 L-Cysteine + 58 L-Leucine + 10 L-Histidine + 29 L-Valine + 19 L-Proline + 31 L-Isoleucine | cytoplasm | - | - | -
PAS_chr1-1_0011_Mature: PAS_chr1-1_0011_DSB Mature | PAS_chr1-1_0011_DSB → PAS_chr1-1_0011_DSB_mature | Golgi | - | - | -
PAS_chr1-1_0023_misfold_ERAD_sec_Kar2p_complex: PAS chr1-1 0023 ERAD misfold sec Kar2p complex | 2 ATP + 2 H2O + PAS_chr1-1_0023 → 2 ADP + 2 Phosphate + 2 H+ + PAS_chr1-1_0023_misf | endoplasmic reticulum | - | - | -
PAS_chr1-1_0023_ERAD2B | PAS_chr1-1_0023_misf → PAS_chr1-1_0023_misf_G1 | endoplasmic reticulum | - | - | -
PAS_chr1-1_0023_ERAD3B: PAS_chr1-1_0023_ER no real function3 | PAS_chr1-1_0023_misf_G1 → PAS_chr1-1_0023_misf_G2 | endoplasmic reticulum | - | - | -
PAS_chr1-1_0023_ERAD4B: PAS_chr1-1_0023_ER no real function4 | PAS_chr1-1_0023_misf_G2 → PAS_chr1-1_0023_misf_G3 | endoplasmic reticulum | - | - | -
PAS_chr1-1_0023_ERAD5B: PAS chr1-1 0023 GPImisfoldII | PAS_chr1-1_0023_misf_G3 → PAS_chr1-1_0023_misf_G4 | endoplasmic reticulum | - | - | -
PAS_chr1-1_0023_ERADM_sec_Ubc6p_Ubc7p_Hrd1p_Hrd3p_Der1p_complex: PAS chr1-1 0023 sec Ubc6p Ubc7p Hrd1p Hrd3p Der1p complex | PAS_chr1-1_0023_misf_G4 → PAS_chr1-1_0023_misf_G5 | endoplasmic reticulum | - | - | -
PAS_chr1-1_0023_ERADM2_sec_Ubc6p_Ubc7p_Doa10p_complex | PAS_chr1-1_0023_misf_G4 → PAS_chr1-1_0023_misf_G5 | endoplasmic reticulum | - | - | -
PAS_chr1-1_0023_cycle_accumulation | PAS_chr1-1_0023_misf → PAS_chr1-1_0023_misf2 | endoplasmic reticulum | - | - | -
PAS_chr1-1_0023_cycle_accumulation_sec_acc_Kar2p_complex: PAS chr1-1 0023 cycle accumulation sec acc kar2p complex | 20 ATP + 20 H2O + PAS_chr1-1_0023_misf2 → 20 ADP + 20 Phosphate + 20 H+ + PAS_chr1-1_0023_misfolding_acc | endoplasmic reticulum | - | - | -
PAS_chr1-1_0023_ERAD7C_sec_Dsk2p_Rad23p_Uba1p_complex: PAS chr1-1 0023 ERAD sec Dsk2p Rad23p Uba1p complex | PAS_chr1-1_0023_misf_G6 → PAS_chr1-1_0023_misfolding | cytoplasm | - | - | -
PAS_chr1-1_0023_degradation_misfolding_c | PAS_chr1-1_0023_misfolding → PAS_chr1-1_0023_subunit | cytoplasm | - | - | -
r_PAS_chr1-1_0023_subunit_degradation | 55 H2O + 55 ATP + PAS_chr1-1_0023_subunit → 55 H+ + 55 Phosphate + L-Glutamine + L-Glutamate + 55 ADP + 3 L-Methionine + L-Serine + L-Alanine + 4 Glycine + 2 L-Arginine + L-Phenylalanine + 5 L-Lysine + 3 L-Tyrosine + L-Threonine + L-Cysteine + 4 L-Leucine + L-Histidine + 8 L-Valine + 2 L-Proline + 5 L-Isoleucine | cytoplasm | - | - | -
PAS_chr1-1_0023_COPII_TransM_ERGL1B_sec_Sec12p_Sar1p_Sec23p_Sec24p_Bet1p_Bos1p_complex: PAS_chr1-1_0023_COPII_TransM_ERGL1B_sec_Sec12p_Sar1p_Sec23p_Sec24p_Bet1p_Bos1p_complex Pre budding complex forming for soluble proteins | H2O + GTP + PAS_chr1-1_0023 → Phosphate + H+ + GDP + PAS_chr1-1_0023_COP_coated | endoplasmic reticulum | - | - | -
PAS_chr1-1_0023_COPII_TransM_ERGL1B_sec_Sec12p_Sar1p_Shl23p_Lst1p_Bet1p_Bos1p_complex: PAS_chr1-1_0023_COPII_TransM_ERGL1B_sec_Sec12p_Sar1p_Shl23p_Lst1p_Bet1p_Bos1p_complex Pre budding complex forming for soluble proteins | H2O + GTP + PAS_chr1-1_0023 → Phosphate + H+ + GDP + PAS_chr1-1_0023_COP_coated | endoplasmic reticulum | - | - | -
PAS_chr1-1_0023_Mature: PAS_chr1-1_0023 Mature | PAS_chr1-1_0023 → PAS_chr1-1_0023_mature | Golgi | - | - | -
PAS_chr1-1_0035_misfold_ERAD_sec_Kar2p_complex: PAS chr1-1 0035 ERAD misfold sec Kar2p complex | 18 ATP + 18 H2O + PAS_chr1-1_0035 → 18 ADP + 18 Phosphate + 18 H+ + PAS_chr1-1_0035_misf | endoplasmic reticulum | - | - | -
PAS_chr1-1_0035_ERAD2B | PAS_chr1-1_0035_misf → PAS_chr1-1_0035_misf_G1 | endoplasmic reticulum | - | - | -
PAS_chr1-1_0035_ERAD3B: PAS_chr1-1_0035_ER no real function3 | PAS_chr1-1_0035_misf_G1 → PAS_chr1-1_0035_misf_G2 | endoplasmic reticulum | - | - | -
PAS_chr1-1_0035_ERAD4B: PAS_chr1-1_0035_ER no real function4 | PAS_chr1-1_0035_misf_G2 → PAS_chr1-1_0035_misf_G3 | endoplasmic reticulum | - | - | -
PAS_chr1-1_0035_ERAD5B: PAS chr1-1 0035 GPImisfoldII | PAS_chr1-1_0035_misf_G3 → PAS_chr1-1_0035_misf_G4 | endoplasmic reticulum | - | - | -
PAS_chr1-1_0035_ERADL_sec_Ubc6p_Ubc7p_Yos9p_Hrd1p_Hrd3p_Der1p_Usa1p_complex: PAS_chr1-1_0035_Survaliancecplx formation of misfoled protein_Yos9p_Hrd3p_Hrd1p_Usa1p_Der1p | PAS_chr1-1_0035_misf_G4 → PAS_chr1-1_0035_misf_G5 | endoplasmic reticulum | - | - | -
PAS_chr1-1_0035_cycle_accumulation | PAS_chr1-1_0035_misf → PAS_chr1-1_0035_misf2 | endoplasmic reticulum | - | - | -
PAS_chr1-1_0035_cycle_accumulation_sec_acc_Kar2p_complex: PAS chr1-1 0035 cycle accumulation sec acc kar2p complex | 180 ATP + 180 H2O + PAS_chr1-1_0035_misf2 → 180 ADP + 180 Phosphate + 180 H+ + PAS_chr1-1_0035_misfolding_acc | endoplasmic reticulum | - | - | -
PAS_chr1-1_0035_ERAD7C_sec_Dsk2p_Rad23p_Uba1p_complex: PAS chr1-1 0035 ERAD sec Dsk2p Rad23p Uba1p complex | PAS_chr1-1_0035_misf_G6 → PAS_chr1-1_0035_misfolding | cytoplasm | - | - | -
PAS_chr1-1_0035_degradation_misfolding_c | PAS_chr1-1_0035_misfolding → PAS_chr1-1_0035_subunit | cytoplasm | - | - | -
r_PAS_chr1-1_0035_subunit_degradation | 887 H2O + 887 ATP + PAS_chr1-1_0035_subunit → 887 H+ + 887 Phosphate + 42 L-Glutamine + 51 L-Glutamate + 887 ADP + 5 L-Methionine + 80 L-Serine + 31 L-Alanine + 33 L-Aspartate + 23 Glycine + 51 L-Asparagine + 33 L-Arginine + 2 L-Tryptophan + 27 L-Phenylalanine + 32 L-Lysine + 20 L-Tyrosine + 30 L-Threonine + 4 L-Cysteine + 67 L-Leucine + 19 L-Histidine + 48 L-Valine + 44 L-Proline + 42 L-Isoleucine | cytoplasm | - | - | -
PAS_chr1-1_0035_COPII_normal_ERGL1A_sec_Sec12p_Sar1p_Sec23p_Sec24p_Erv29p_Bet1p_Bos1p_complex: PAS_chr1-1_0035_s_COPII_normal_ERGL1A_sec_Sec12p_Sar1p_Sec23p_Sec24p_Erv29p_Bet1p_Bos1p_complex Pre budding complex forming for soluble proteins | H2O + GTP + PAS_chr1-1_0035 → Phosphate + H+ + GDP + PAS_chr1-1_0035_COP_coated | endoplasmic reticulum | - | - | -
PAS_chr1-1_0035_COPII_normal_ERGL1A_sec_Sec12p_Sar1p_Shl23p_Lst1p_Erv29p_Bet1p_Bos1p_complex: PAS_chr1-1_0035_s_COPII_normal_ERGL1A_sec_Sec12p_Sar1p_Shl23p_Lst1p_Erv29p_Bet1p_Bos1p_complex Pre budding complex forming for soluble proteins | H2O + GTP + PAS_chr1-1_0035 → Phosphate + H+ + GDP + PAS_chr1-1_0035_COP_coated | endoplasmic reticulum | - | - | -
PAS_chr1-1_0035_Mature: PAS_chr1-1_0035 Mature | PAS_chr1-1_0035 → PAS_chr1-1_0035_mature | Golgi | - | - | -
PAS_chr1-1_0084_degradation_misfolding_c | PAS_chr1-1_0084_misfolding → PAS_chr1-1_0084_subunit | cytoplasm | - | - | -
r_PAS_chr1-1_0084_subunit_degradation | 687 H2O + 687 ATP + PAS_chr1-1_0084_subunit → 687 H+ + 687 Phosphate + 29 L-Glutamine + 49 L-Glutamate + 687 ADP + 6 L-Methionine + 45 L-Serine + 21 L-Alanine + 35 L-Aspartate + 19 Glycine + 19 L-Asparagine + 19 L-Arginine + 6 L-Tryptophan + 34 L-Phenylalanine + 37 L-Lysine + 15 L-Tyrosine + 26 L-Threonine + 4 L-Cysteine + 55 L-Leucine + 14 L-Histidine + 26 L-Valine + 30 L-Proline + 41 L-Isoleucine | cytoplasm | - | - | -
PAS_chr1-1_0084_GLOG_Golgi_O_linked_manosylation_I_sec_KTR_complex: PAS chr1-1 0084 OG M1 GLOG Golgi O linked manosylation I sec KTR complex | 4 GDP-D-mannose + PAS_chr1-1_0084_OG_M1 → 4 GDP + PAS_chr1-1_0084_OG_M1_GOG_G1 | Golgi | - | - | -
PAS_chr1-1_0084_Mature: PAS_chr1-1_0084_OG_M1_GOG_G1 Mature | PAS_chr1-1_0084_OG_M1_GOG_G1 → PAS_chr1-1_0084_OG_M1_GOG_G1_mature | Golgi | - | - | -
PAS_chr1-1_0123_degradation_misfolding_c | PAS_chr1-1_0123_misfolding → PAS_chr1-1_0123_subunit | cytoplasm | - | - | -
r_PAS_chr1-1_0123_subunit_degradation | 1229 H2O + 1229 ATP + PAS_chr1-1_0123_subunit → 1229 H+ + 1229 Phosphate + 19 L-Glutamine + 38 L-Glutamate + 1229 ADP + 16 L-Methionine + 74 L-Serine + 65 L-Alanine + 41 L-Aspartate + 79 Glycine + 29 L-Asparagine + 40 L-Arginine + 20 L-Tryptophan + 57 L-Phenylalanine + 33 L-Lysine + 43 L-Tyrosine + 57 L-Threonine + 8 L-Cysteine + 115 L-Leucine + 24 L-Histidine + 79 L-Valine + 44 L-Proline + 66 L-Isoleucine | cytoplasm | - | - | -
PAS_chr1-1_0123_GLNG_Golgi_N_linked_glycosylation_I_sec_Och1p_complex: PAS chr1-1 0123 OG M1 M8 GLNG Golgi N linked glycosylation I sec Och1p complex | 2 GDP-D-mannose + PAS_chr1-1_0123_OG_M1_M8 → 2 GDP + PAS_chr1-1_0123_OG_M1_M8_GNG_G1 | Golgi | - | - | -
PAS_chr1-1_0123_GLNG_Golgi_N_linked_glycosylation_II_sec_MPOLI_complex: PAS chr1-1 0123 OG M1 M8 GLNG Golgi N linked glycosylation II sec MPOLI complex | 3.6 GDP-D-mannose + PAS_chr1-1_0123_OG_M1_M8_GNG_G1 → 3.6 GDP + PAS_chr1-1_0123_OG_M1_M8_GNG_G2 | Golgi | - | - | -
PAS_chr1-1_0123_GLNG_Golgi_N_linked_glycosylation_III_sec_MPoLII_complex: PAS chr1-1 0123 OG M1 M8 GLNG Golgi N linked glycosylation III sec MPoLII complex | 12 GDP-D-mannose + PAS_chr1-1_0123_OG_M1_M8_GNG_G2 → 12 GDP + PAS_chr1-1_0123_OG_M1_M8_GNG_G3 | Golgi | - | - | -
PAS_chr1-1_0123_GLNG_Golgi_N_linked_glycosylation_II_sec_Mnn2pA_complex: PAS chr1-1 0123 OG M1 M8 GLNG Golgi N linked glycosylation II sec Mnn2pA complex | 0.4 GDP-D-mannose + PAS_chr1-1_0123_OG_M1_M8_GNG_G3 → 0.4 GDP + PAS_chr1-1_0123_OG_M1_M8_GNG_G4 | Golgi | - | - | -
PAS_chr1-1_0123_GLOG_Golgi_O_linked_manosylation_I_sec_KTR_complex: PAS chr1-1 0123 OG M1 M8 GNG G4 GLOG Golgi O linked manosylation I sec KTR complex | 2 GDP-D-mannose + PAS_chr1-1_0123_OG_M1_M8_GNG_G4 → 2 GDP + PAS_chr1-1_0123_OG_M1_M8_GNG_G4_GOG_G1 | Golgi | - | - | -
PAS_chr1-1_0123_Mature: PAS_chr1-1_0123_OG_M1_M8_GNG_G4_GOG_G1 Mature | PAS_chr1-1_0123_OG_M1_M8_GNG_G4_GOG_G1 → PAS_chr1-1_0123_OG_M1_M8_GNG_G4_GOG_G1_mature | Golgi | - | - | -
PAS_chr1-1_0123_GLNG_Golgi_N_linked_glycosylation_II_sec_Mnn2pB_complex: PAS chr1-1 0123 OG M1 M8 GLNG Golgi N linked glycosylation II sec Mnn2pB complex | 0.4 GDP-D-mannose + PAS_chr1-1_0123_OG_M1_M8_GNG_G3 → 0.4 GDP + PAS_chr1-1_0123_OG_M1_M8_GNG_G4 | Golgi | - | - | -
PAS_chr1-1_0123_GLNG_Golgi_N_linked_glycosylation_II_sec_Mnn2pC_complex: PAS chr1-1 0123 OG M1 M8 GLNG Golgi N linked glycosylation II sec Mnn2pC complex | 0.4 GDP-D-mannose + PAS_chr1-1_0123_OG_M1_M8_GNG_G3 → 0.4 GDP + PAS_chr1-1_0123_OG_M1_M8_GNG_G4 | Golgi | - | - | -
PAS_chr1-1_0237_misfold_ERAD_sec_Kar2p_complex: PAS chr1-1 0237 ERAD misfold sec Kar2p complex | 9 ATP + 9 H2O + PAS_chr1-1_0237 → 9 ADP + 9 Phosphate + 9 H+ + PAS_chr1-1_0237_misf | endoplasmic reticulum | - | - | -
PAS_chr1-1_0237_ERAD2B | PAS_chr1-1_0237_misf → PAS_chr1-1_0237_misf_G1 | endoplasmic reticulum | - | - | -
PAS_chr1-1_0237_ERAD3B: PAS_chr1-1_0237_ER no real function3 | PAS_chr1-1_0237_misf_G1 → PAS_chr1-1_0237_misf_G2 | endoplasmic reticulum | - | - | -
PAS_chr1-1_0237_ERAD4B: PAS_chr1-1_0237_ER no real function4 | PAS_chr1-1_0237_misf_G2 → PAS_chr1-1_0237_misf_G3 | endoplasmic reticulum | - | - | -
PAS_chr1-1_0237_ERAD5B: PAS chr1-1 0237 GPImisfoldII | PAS_chr1-1_0237_misf_G3 → PAS_chr1-1_0237_misf_G4 | endoplasmic reticulum | - | - | -
PAS_chr1-1_0237_ERADL_sec_Ubc6p_Ubc7p_Yos9p_Hrd1p_Hrd3p_Der1p_Usa1p_complex: PAS_chr1-1_0237_Survaliancecplx formation of misfoled protein_Yos9p_Hrd3p_Hrd1p_Usa1p_Der1p | PAS_chr1-1_0237_misf_G4 → PAS_chr1-1_0237_misf_G5 | endoplasmic reticulum | - | - | -
PAS_chr1-1_0237_cycle_accumulation | PAS_chr1-1_0237_misf → PAS_chr1-1_0237_misf2 | endoplasmic reticulum | - | - | -
PAS_chr1-1_0237_cycle_accumulation_sec_acc_Kar2p_complex: PAS chr1-1 0237 cycle accumulation sec acc kar2p complex | 90 ATP + 90 H2O + PAS_chr1-1_0237_misf2 → 90 ADP + 90 Phosphate + 90 H+ + PAS_chr1-1_0237_misfolding_acc | endoplasmic reticulum | - | - | -
PAS_chr1-1_0237_ERAD7C_sec_Dsk2p_Rad23p_Uba1p_complex: PAS chr1-1 0237 ERAD sec Dsk2p Rad23p Uba1p complex | PAS_chr1-1_0237_misf_G6 → PAS_chr1-1_0237_misfolding | cytoplasm | - | - | -
PAS_chr1-1_0237_degradation_misfolding_c | PAS_chr1-1_0237_misfolding → PAS_chr1-1_0237_subunit | cytoplasm | - | - | -
r_PAS_chr1-1_0237_subunit_degradation | 457 H2O + 457 ATP + PAS_chr1-1_0237_subunit → 457 H+ + 457 Phosphate + 13 L-Glutamine + 36 L-Glutamate + 457 ADP + 5 L-Methionine + 30 L-Serine + 16 L-Alanine + 23 L-Aspartate + 21 Glycine + 16 L-Asparagine + 12 L-Arginine + 2 L-Tryptophan + 17 L-Phenylalanine + 25 L-Lysine + 5 L-Tyrosine + 16 L-Threonine + 5 L-Cysteine + 43 L-Leucine + 9 L-Histidine + 19 L-Valine + 14 L-Proline + 26 L-Isoleucine | cytoplasm | - | - | -
PAS_chr1-1_0237_COPII_normal_ERGL1A_sec_Sec12p_Sar1p_Sec23p_Sec24p_Erv29p_Bet1p_Bos1p_complex: PAS_chr1-1_0237_s_COPII_normal_ERGL1A_sec_Sec12p_Sar1p_Sec23p_Sec24p_Erv29p_Bet1p_Bos1p_complex Pre budding complex forming for soluble proteins | H2O + GTP + PAS_chr1-1_0237 → Phosphate + H+ + GDP + PAS_chr1-1_0237_COP_coated | endoplasmic reticulum | - | - | -
PAS_chr1-1_0237_COPII_normal_ERGL1A_sec_Sec12p_Sar1p_Shl23p_Lst1p_Erv29p_Bet1p_Bos1p_complex: PAS_chr1-1_0237_s_COPII_normal_ERGL1A_sec_Sec12p_Sar1p_Shl23p_Lst1p_Erv29p_Bet1p_Bos1p_complex Pre budding complex forming for soluble proteins | H2O + GTP + PAS_chr1-1_0237 → Phosphate + H+ + GDP + PAS_chr1-1_0237_COP_coated | endoplasmic reticulum | - | - | -
PAS_chr1-1_0237_Mature: PAS_chr1-1_0237 Mature | PAS_chr1-1_0237 → PAS_chr1-1_0237_mature | Golgi | - | - | -
PAS_chr1-1_0237_GLER3_Final_demand: PAS_chr1-1_0237_mature_GLER3_final demand | PAS_chr1-1_0237_mature → PAS_chr1-1_0237_folding | endoplasmic reticulum | - | - | -
PAS_chr1-1_0437_ERAD7C_sec_Dsk2p_Rad23p_Uba1p_complex: PAS chr1-1 0437 GPI G6 ERAD sec Dsk2p Rad23p Uba1p complex | PAS_chr1-1_0437_GPI_G6_misf_G6 → PAS_chr1-1_0437_misfolding | cytoplasm | - | - | -
PAS_chr1-1_0437_degradation_misfolding_c | PAS_chr1-1_0437_misfolding → PAS_chr1-1_0437_subunit | cytoplasm | - | - | -
r_PAS_chr1-1_0437_subunit_degradation | 293 H2O + 293 ATP + PAS_chr1-1_0437_subunit → 293 H+ + 293 Phosphate + 10 L-Glutamine + 11 L-Glutamate + 293 ADP + 4 L-Methionine + 19 L-Serine + 14 L-Alanine + 15 L-Aspartate + 11 Glycine + 12 L-Asparagine + 6 L-Arginine + 4 L-Tryptophan + 13 L-Phenylalanine + 14 L-Lysine + 9 L-Tyrosine + 14 L-Threonine + 4 L-Cysteine + 17 L-Leucine + 6 L-Histidine + 10 L-Valine + 17 L-Proline + 17 L-Isoleucine | cytoplasm | - | - | -
PAS_chr1-1_0437_Mature: PAS_chr1-1_0437_GPI_G6 Mature | PAS_chr1-1_0437_GPI_G6 → PAS_chr1-1_0437_GPI_G6_mature | Golgi | - | - | -
PAS_chr1-1_0491_degradation_misfolding_c | PAS_chr1-1_0491_misfolding → PAS_chr1-1_0491_subunit | cytoplasm | - | - | -
r_PAS_chr1-1_0491_subunit_degradation | 153 H2O + 153 ATP + PAS_chr1-1_0491_subunit → 153 H+ + 153 Phosphate + 4 L-Glutamine + 3 L-Glutamate + 153 ADP + 3 L-Methionine + 12 L-Serine + 5 L-Alanine + 3 L-Aspartate + 5 Glycine + 6 L-Asparagine + 2 L-Arginine + 2 L-Tryptophan + 12 L-Phenylalanine + 9 L-Lysine + 5 L-Tyrosine + 8 L-Threonine + 2 L-Cysteine + 11 L-Leucine + 4 L-Histidine + 6 L-Valine + 7 L-Proline + 10 L-Isoleucine | cytoplasm | - | - | -
PAS_chr1-1_0491_GLOG_Golgi_O_linked_manosylation_I_sec_KTR_complex: PAS chr1-1 0491 OG M1 GLOG Golgi O linked manosylation I sec KTR complex | 2 GDP-D-mannose + PAS_chr1-1_0491_OG_M1 → 2 GDP + PAS_chr1-1_0491_OG_M1_GOG_G1 | Golgi | - | - | -
PAS_chr1-1_0491_Mature: PAS_chr1-1_0491_OG_M1_GOG_G1 Mature | PAS_chr1-1_0491_OG_M1_GOG_G1 → PAS_chr1-1_0491_OG_M1_GOG_G1_mature | Golgi | - | - | -
PAS_chr1-3_0080_misfold_ERAD_sec_Kar2p_complex: PAS chr1-3 0080 ERAD misfold sec Kar2p complex | 5 ATP + 5 H2O + PAS_chr1-3_0080 → 5 ADP + 5 Phosphate + 5 H+ + PAS_chr1-3_0080_misf | endoplasmic reticulum | - | - | -
PAS_chr1-3_0080_ERAD2B | PAS_chr1-3_0080_misf → PAS_chr1-3_0080_misf_G1 | endoplasmic reticulum | - | - | -
PAS_chr1-3_0080_ERAD3B: PAS_chr1-3_0080_ER no real function3 | PAS_chr1-3_0080_misf_G1 → PAS_chr1-3_0080_misf_G2 | endoplasmic reticulum | - | - | -
PAS_chr1-3_0080_ERAD4B: PAS_chr1-3_0080_ER no real function4 | PAS_chr1-3_0080_misf_G2 → PAS_chr1-3_0080_misf_G3 | endoplasmic reticulum | - | - | -
PAS_chr1-3_0080_ERAD5B: PAS chr1-3 0080 GPImisfoldII | PAS_chr1-3_0080_misf_G3 → PAS_chr1-3_0080_misf_G4 | endoplasmic reticulum | - | - | -
PAS_chr1-3_0080_ERADL_sec_Ubc6p_Ubc7p_Yos9p_Hrd1p_Hrd3p_Der1p_Usa1p_complex: PAS_chr1-3_0080_Survaliancecplx formation of misfoled protein_Yos9p_Hrd3p_Hrd1p_Usa1p_Der1p | PAS_chr1-3_0080_misf_G4 → PAS_chr1-3_0080_misf_G5 | endoplasmic reticulum | - | - | -
PAS_chr1-3_0080_cycle_accumulation | PAS_chr1-3_0080_misf → PAS_chr1-3_0080_misf2 | endoplasmic reticulum | - | - | -
PAS_chr1-3_0080_cycle_accumulation_sec_acc_Kar2p_complex: PAS chr1-3 0080 cycle accumulation sec acc kar2p complex | 50 ATP + 50 H2O + PAS_chr1-3_0080_misf2 → 50 ADP + 50 Phosphate + 50 H+ + PAS_chr1-3_0080_misfolding_acc | endoplasmic reticulum | - | - | -
PAS_chr1-3_0080_ERAD7C_sec_Dsk2p_Rad23p_Uba1p_complex: PAS chr1-3 0080 ERAD sec Dsk2p Rad23p Uba1p complex | PAS_chr1-3_0080_misf_G6 → PAS_chr1-3_0080_misfolding | cytoplasm | - | - | -
PAS_chr1-3_0080_degradation_misfolding_c | PAS_chr1-3_0080_misfolding → PAS_chr1-3_0080_subunit | cytoplasm | - | - | -
r_PAS_chr1-3_0080_subunit_degradation | 247 H2O + 247 ATP + PAS_chr1-3_0080_subunit → 247 H+ + 247 Phosphate + 5 L-Glutamine + 16 L-Glutamate + 247 ADP + 5 L-Methionine + 9 L-Serine + 8 L-Alanine + 14 L-Aspartate + 11 Glycine + 15 L-Asparagine + 6 L-Arginine + L-Tryptophan + 10 L-Phenylalanine + 18 L-Lysine + 7 L-Tyrosine + 9 L-Threonine + 2 L-Cysteine + 21 L-Leucine + 15 L-Valine + 6 L-Proline + 13 L-Isoleucine | cytoplasm | - | - | -
PAS_chr1-3_0080_COPII_normal_ERGL1A_sec_Sec12p_Sar1p_Sec23p_Sec24p_Erv29p_Bet1p_Bos1p_complex: PAS_chr1-3_0080_s_COPII_normal_ERGL1A_sec_Sec12p_Sar1p_Sec23p_Sec24p_Erv29p_Bet1p_Bos1p_complex Pre budding complex forming for soluble proteins | H2O + GTP + PAS_chr1-3_0080 → Phosphate + H+ + GDP + PAS_chr1-3_0080_COP_coated | endoplasmic reticulum | - | - | -
PAS_chr1-3_0080_COPII_normal_ERGL1A_sec_Sec12p_Sar1p_Shl23p_Lst1p_Erv29p_Bet1p_Bos1p_complex: PAS_chr1-3_0080_s_COPII_normal_ERGL1A_sec_Sec12p_Sar1p_Shl23p_Lst1p_Erv29p_Bet1p_Bos1p_complex Pre budding complex forming for soluble proteins | H2O + GTP + PAS_chr1-3_0080 → Phosphate + H+ + GDP + PAS_chr1-3_0080_COP_coated | endoplasmic reticulum | - | - | -
PAS_chr1-3_0080_Mature: PAS_chr1-3_0080 Mature | PAS_chr1-3_0080 → PAS_chr1-3_0080_mature | Golgi | - | - | -
PAS_chr1-3_0080_transportFromGolgiToOthercompartment: PAS chr1-3 0080 mature transportFromGolgiToOthercompartment | PAS_chr1-3_0080_mature → PAS_chr1-3_0080_folding | Golgi | - | - | -
PAS_chr1-3_0091_degradation_misfolding_c | PAS_chr1-3_0091_misfolding → PAS_chr1-3_0091_subunit | cytoplasm | - | - | -
r_PAS_chr1-3_0091_subunit_degradation | 310 H2O + 310 ATP + PAS_chr1-3_0091_subunit → 310 H+ + 310 Phosphate + 9 L-Glutamine + 17 L-Glutamate + 310 ADP + 6 L-Methionine + 20 L-Serine + 13 L-Alanine + 12 L-Aspartate + 13 Glycine + 20 L-Asparagine + 14 L-Arginine + 2 L-Tryptophan + 14 L-Phenylalanine + 10 L-Lysine + 8 L-Tyrosine + 14 L-Threonine + 3 L-Cysteine + 21 L-Leucine + 5 L-Histidine + 13 L-Valine + 8 L-Proline + 18 L-Isoleucine | cytoplasm | - | - | -
PAS_chr1-3_0091_GLNG_Golgi_N_linked_glycosylation_I_sec_Och1p_complex: PAS chr1-3 0091 M8 GLNG Golgi N linked glycosylation I sec Och1p complex | 2 GDP-D-mannose + PAS_chr1-3_0091_M8 → 2 GDP + PAS_chr1-3_0091_M8_GNG_G1 | Golgi | - | - | -
PAS_chr1-3_0091_GLNG_Golgi_N_linked_glycosylation_II_sec_MPOLI_complex: PAS chr1-3 0091 M8 GLNG Golgi N linked glycosylation II sec MPOLI complex | 3.6 GDP-D-mannose + PAS_chr1-3_0091_M8_GNG_G1 → 3.6 GDP + PAS_chr1-3_0091_M8_GNG_G2 | Golgi | - | - | -
PAS_chr1-3_0091_GLNG_Golgi_N_linked_glycosylation_III_sec_MPoLII_complex: PAS chr1-3 0091 M8 GLNG Golgi N linked glycosylation III sec MPoLII complex | 12 GDP-D-mannose + PAS_chr1-3_0091_M8_GNG_G2 → 12 GDP + PAS_chr1-3_0091_M8_GNG_G3 | Golgi | - | - | -
PAS_chr1-3_0091_GLNG_Golgi_N_linked_glycosylation_II_sec_Mnn2pA_complex: PAS chr1-3 0091 M8 GLNG Golgi N linked glycosylation II sec Mnn2pA complex | 0.4 GDP-D-mannose + PAS_chr1-3_0091_M8_GNG_G3 → 0.4 GDP + PAS_chr1-3_0091_M8_GNG_G4 | Golgi | - | - | -
PAS_chr1-3_0091_Mature: PAS_chr1-3_0091_M8_GNG_G4 Mature | PAS_chr1-3_0091_M8_GNG_G4 → PAS_chr1-3_0091_M8_GNG_G4_mature | Golgi | - | - | -
PAS_chr1-3_0091_GLNG_Golgi_N_linked_glycosylation_II_sec_Mnn2pB_complex: PAS chr1-3 0091 M8 GLNG Golgi N linked glycosylation II sec Mnn2pB complex | 0.4 GDP-D-mannose + PAS_chr1-3_0091_M8_GNG_G3 → 0.4 GDP + PAS_chr1-3_0091_M8_GNG_G4 | Golgi | - | - | -
PAS_chr1-3_0091_GLNG_Golgi_N_linked_glycosylation_II_sec_Mnn2pC_complex: PAS chr1-3 0091 M8 GLNG Golgi N linked glycosylation II sec Mnn2pC complex | 0.4 GDP-D-mannose + PAS_chr1-3_0091_M8_GNG_G3 → 0.4 GDP + PAS_chr1-3_0091_M8_GNG_G4 | Golgi | - | - | -
PAS_chr1-3_0091_GLER3_Final_demand: PAS_chr1-3_0091_M8_GNG_G4_mature_GLER3_final demand | PAS_chr1-3_0091_mature → PAS_chr1-3_0091_folding | endoplasmic reticulum | - | - | -
PAS_chr1-3_0161_degradation_misfolding_c | PAS_chr1-3_0161_misfolding → PAS_chr1-3_0161_subunit | cytoplasm | - | - | -
r_PAS_chr1-3_0161_subunit_degradation | 171 H2O + 171 ATP + PAS_chr1-3_0161_subunit → 171 H+ + 171 Phosphate + 5 L-Glutamine + 6 L-Glutamate + 171 ADP + 9 L-Methionine + 19 L-Serine + 4 L-Alanine + 8 L-Aspartate + 3 Glycine + 8 L-Asparagine + 8 L-Arginine + 5 L-Tryptophan + 8 L-Phenylalanine + 11 L-Lysine + 3 L-Tyrosine + 7 L-Threonine + 18 L-Leucine + 2 L-Histidine + 4 L-Valine + 2 L-Proline + 3 L-Isoleucine | cytoplasm | - | - | -
PAS_chr1-3_0161_GLNG_Golgi_N_linked_glycosylation_I_sec_Och1p_complex: PAS chr1-3 0161 GPI G6 M8 GLNG Golgi N linked glycosylation I sec Och1p complex | GDP-D-mannose + PAS_chr1-3_0161_GPI_G6_M8 → GDP + PAS_chr1-3_0161_GPI_G6_M8_GNG_G1 | Golgi | - | - | -
PAS_chr1-3_0161_GLNG_Golgi_N_linked_glycosylation_II_sec_MPOLI_complex: PAS chr1-3 0161 GPI G6 M8 GLNG Golgi N linked glycosylation II sec MPOLI complex | 1.8 GDP-D-mannose + PAS_chr1-3_0161_GPI_G6_M8_GNG_G1 → 1.8 GDP + PAS_chr1-3_0161_GPI_G6_M8_GNG_G2 | Golgi | - | - | -
PAS_chr1-3_0161_GLNG_Golgi_N_linked_glycosylation_III_sec_MPoLII_complex: PAS chr1-3 0161 GPI G6 M8 GLNG Golgi N linked glycosylation III sec MPoLII complex | 6 GDP-D-mannose + PAS_chr1-3_0161_GPI_G6_M8_GNG_G2 → 6 GDP + PAS_chr1-3_0161_GPI_G6_M8_GNG_G3 | Golgi | - | - | -
PAS_chr1-3_0161_GLNG_Golgi_N_linked_glycosylation_II_sec_Mnn2pA_complex: PAS chr1-3 0161 GPI G6 M8 GLNG Golgi N linked glycosylation II sec Mnn2pA complex | 0.2 GDP-D-mannose + PAS_chr1-3_0161_GPI_G6_M8_GNG_G3 → 0.2 GDP + PAS_chr1-3_0161_GPI_G6_M8_GNG_G4 | Golgi | - | - | -
PAS_chr1-3_0161_Mature: PAS_chr1-3_0161_GPI_G6_M8_GNG_G4 Mature | PAS_chr1-3_0161_GPI_G6_M8_GNG_G4 → PAS_chr1-3_0161_GPI_G6_M8_GNG_G4_mature | Golgi | - | - | -
PAS_chr1-3_0161_GLNG_Golgi_N_linked_glycosylation_II_sec_Mnn2pB_complex: PAS chr1-3 0161 GPI G6 M8 GLNG Golgi N linked glycosylation II sec Mnn2pB complex | 0.2 GDP-D-mannose + PAS_chr1-3_0161_GPI_G6_M8_GNG_G3 → 0.2 GDP + PAS_chr1-3_0161_GPI_G6_M8_GNG_G4 | Golgi | - | - | -
PAS_chr1-3_0161_GLNG_Golgi_N_linked_glycosylation_II_sec_Mnn2pC_complex: PAS chr1-3 0161 GPI G6 M8 GLNG Golgi N linked glycosylation II sec Mnn2pC complex | 0.2 GDP-D-mannose + PAS_chr1-3_0161_GPI_G6_M8_GNG_G3 → 0.2 GDP + PAS_chr1-3_0161_GPI_G6_M8_GNG_G4 | Golgi | - | - | -
PAS_chr1-3_0202_degradation_misfolding_c | PAS_chr1-3_0202_misfolding → PAS_chr1-3_0202_subunit | cytoplasm | - | - | -
r_PAS_chr1-3_0202_subunit_degradation | 594 H2O + 594 ATP + PAS_chr1-3_0202_subunit → 594 H+ + 594 Phosphate + 22 L-Glutamine + 17 L-Glutamate + 594 ADP + 16 L-Methionine + 34 L-Serine + 31 L-Alanine + 14 L-Aspartate + 41 Glycine + 10 L-Asparagine + 14 L-Arginine + 5 L-Tryptophan + 30 L-Phenylalanine + 22 L-Lysine + 17 L-Tyrosine + 31 L-Threonine + 3 L-Cysteine + 57 L-Leucine + 3 L-Histidine + 36 L-Valine + 21 L-Proline + 34 L-Isoleucine | cytoplasm | - | - | -
PAS_chr1-3_0202_GLOG_Golgi_O_linked_manosylation_I_sec_KTR_complex: PAS chr1-3 0202 OG M1 GLOG Golgi O linked manosylation I sec KTR complex | 2 GDP-D-mannose + PAS_chr1-3_0202_OG_M1 → 2 GDP + PAS_chr1-3_0202_OG_M1_GOG_G1 | Golgi | - | - | -
PAS_chr1-3_0202_Mature: PAS_chr1-3_0202_OG_M1_GOG_G1 Mature | PAS_chr1-3_0202_OG_M1_GOG_G1 → PAS_chr1-3_0202_OG_M1_GOG_G1_mature | Golgi | - | - | -
PAS_chr1-3_0209_ERAD7C_sec_Dsk2p_Rad23p_Uba1p_complex: PAS chr1-3 0209 GPI G6 ERAD sec Dsk2p Rad23p Uba1p complex | PAS_chr1-3_0209_GPI_G6_misf_G6 → PAS_chr1-3_0209_misfolding | cytoplasm | - | - | -
PAS_chr1-3_0209_degradation_misfolding_c | PAS_chr1-3_0209_misfolding → PAS_chr1-3_0209_subunit | cytoplasm | - | - | -
r_PAS_chr1-3_0209_subunit_degradation | 351 H2O + 351 ATP + PAS_chr1-3_0209_subunit → 351 H+ + 351 Phosphate + 28 L-Glutamine + 26 L-Glutamate + 351 ADP + 7 L-Methionine + 13 L-Serine + 16 L-Alanine + 18 L-Aspartate + 9 Glycine + 22 L-Asparagine + 9 L-Arginine + 2 L-Tryptophan + 13 L-Phenylalanine + 17 L-Lysine + 10 L-Tyrosine + 5 L-Threonine + L-Cysteine + 35 L-Leucine + L-Histidine + 12 L-Valine + 3 L-Proline + 24 L-Isoleucine | cytoplasm | - | - | -
PAS_chr1-3_0209_Mature: PAS_chr1-3_0209_GPI_G6 Mature | PAS_chr1-3_0209_GPI_G6 → PAS_chr1-3_0209_GPI_G6_mature | Golgi | - | - | -
PAS_chr1-3_0236_degradation_misfolding_c | PAS_chr1-3_0236_misfolding → PAS_chr1-3_0236_subunit | cytoplasm | - | - | -
r_PAS_chr1-3_0236_subunit_degradation | 218 H2O + 218 ATP + PAS_chr1-3_0236_subunit → 218 H+ + 218 Phosphate + 10 L-Glutamine + 7 L-Glutamate + 218 ADP + 5 L-Methionine + 9 L-Serine + 8 L-Alanine + 9 L-Aspartate + 5 Glycine + 2 L-Asparagine + 7 L-Arginine + 4 L-Tryptophan + 16 L-Phenylalanine + 10 L-Lysine + 10 L-Tyrosine + 4 L-Threonine + 3 L-Cysteine + 25 L-Leucine + 4 L-Histidine + 10 L-Valine + 9 L-Proline + 12 L-Isoleucine | cytoplasm | - | - | -
PAS_chr1-3_0236_GLNG_Golgi_N_linked_glycosylation_I_sec_Och1p_complex: PAS chr1-3 0236 M8 GLNG Golgi N linked glycosylation I sec Och1p complex | GDP-D-mannose + PAS_chr1-3_0236_M8 → GDP + PAS_chr1-3_0236_M8_GNG_G1 | Golgi | - | - | -
PAS_chr1-3_0236_GLNG_Golgi_N_linked_glycosylation_II_sec_MPOLI_complex: PAS chr1-3 0236 M8 GLNG Golgi N linked glycosylation II sec MPOLI complex | 1.8 GDP-D-mannose + PAS_chr1-3_0236_M8_GNG_G1 → 1.8 GDP + PAS_chr1-3_0236_M8_GNG_G2 | Golgi | - | - | -
PAS_chr1-3_0236_GLNG_Golgi_N_linked_glycosylation_III_sec_MPoLII_complex: PAS chr1-3 0236 M8 GLNG Golgi N linked glycosylation III sec MPoLII complex | 6 GDP-D-mannose + PAS_chr1-3_0236_M8_GNG_G2 → 6 GDP + PAS_chr1-3_0236_M8_GNG_G3 | Golgi | - | - | -
PAS_chr1-3_0236_GLNG_Golgi_N_linked_glycosylation_II_sec_Mnn2pA_complex: PAS chr1-3 0236 M8 GLNG Golgi N linked glycosylation II sec Mnn2pA complex | 0.2 GDP-D-mannose + PAS_chr1-3_0236_M8_GNG_G3 → 0.2 GDP + PAS_chr1-3_0236_M8_GNG_G4 | Golgi | - | - | -
PAS_chr1-3_0236_Mature: PAS_chr1-3_0236_M8_GNG_G4 Mature | PAS_chr1-3_0236_M8_GNG_G4 → PAS_chr1-3_0236_M8_GNG_G4_mature | Golgi | - | - | -
PAS_chr1-3_0236_GLNG_Golgi_N_linked_glycosylation_II_sec_Mnn2pB_complex: PAS chr1-3 0236 M8 GLNG Golgi N linked glycosylation II sec Mnn2pB complex | 0.2 GDP-D-mannose + PAS_chr1-3_0236_M8_GNG_G3 → 0.2 GDP + PAS_chr1-3_0236_M8_GNG_G4 | Golgi | - | - | -
PAS_chr1-3_0236_GLNG_Golgi_N_linked_glycosylation_II_sec_Mnn2pC_complex: PAS chr1-3 0236 M8 GLNG Golgi N linked glycosylation II sec Mnn2pC complex | 0.2 GDP-D-mannose + PAS_chr1-3_0236_M8_GNG_G3 → 0.2 GDP + PAS_chr1-3_0236_M8_GNG_G4 | Golgi | - | - | -
PAS_chr1-4_0037_degradation_misfolding_c | PAS_chr1-4_0037_misfolding → PAS_chr1-4_0037_subunit | cytoplasm | - | - | -
r_PAS_chr1-4_0037_subunit_degradation | 860 H2O + 860 ATP + PAS_chr1-4_0037_subunit → 860 H+ + 860 Phosphate + 20 L-Glutamine + 60 L-Glutamate + 860 ADP + 10 L-Methionine + 40 L-Serine + 39 L-Alanine + 43 L-Aspartate + 45 Glycine + 36 L-Asparagine + 21 L-Arginine + 4 L-Tryptophan + 33 L-Phenylalanine + 61 L-Lysine + 33 L-Tyrosine + 31 L-Threonine + 6 L-Cysteine + 59 L-Leucine + 12 L-Histidine + 30 L-Valine + 37 L-Proline + 43 L-Isoleucine | cytoplasm | - | - | -
PAS_chr1-4_0037_GLNG_Golgi_N_linked_glycosylation_I_sec_Och1p_complex: PAS chr1-4 0037 M8 GLNG Golgi N linked glycosylation I sec Och1p complex | GDP-D-mannose + PAS_chr1-4_0037_M8 → GDP + PAS_chr1-4_0037_M8_GNG_G1 | Golgi | - | - | -
PAS_chr1-4_0037_GLNG_Golgi_N_linked_glycosylation_II_sec_MPOLI_complex: PAS chr1-4 0037 M8 GLNG Golgi N linked glycosylation II sec MPOLI complex | 1.8 GDP-D-mannose + PAS_chr1-4_0037_M8_GNG_G1 → 1.8 GDP + PAS_chr1-4_0037_M8_GNG_G2 | Golgi | - | - | -
PAS_chr1-4_0037_GLNG_Golgi_N_linked_glycosylation_III_sec_MPoLII_complex: PAS chr1-4 0037 M8 GLNG Golgi N linked glycosylation III sec MPoLII complex | 6 GDP-D-mannose + PAS_chr1-4_0037_M8_GNG_G2 → 6 GDP + PAS_chr1-4_0037_M8_GNG_G3 | Golgi | - | - | -
PAS_chr1-4_0037_GLNG_Golgi_N_linked_glycosylation_II_sec_Mnn2pA_complex: PAS chr1-4 0037 M8 GLNG Golgi N linked glycosylation II sec Mnn2pA complex | 0.2 GDP-D-mannose + PAS_chr1-4_0037_M8_GNG_G3 → 0.2 GDP + PAS_chr1-4_0037_M8_GNG_G4 | Golgi | - | - | -
PAS_chr1-4_0037_Mature: PAS_chr1-4_0037_M8_GNG_G4 Mature | PAS_chr1-4_0037_M8_GNG_G4 → PAS_chr1-4_0037_M8_GNG_G4_mature | Golgi | - | - | -
PAS_chr1-4_0037_GLNG_Golgi_N_linked_glycosylation_II_sec_Mnn2pB_complex: PAS chr1-4 0037 M8 GLNG Golgi N linked glycosylation II sec Mnn2pB complex | 0.2 GDP-D-mannose + PAS_chr1-4_0037_M8_GNG_G3 → 0.2 GDP + PAS_chr1-4_0037_M8_GNG_G4 | Golgi | - | - | -
PAS_chr1-4_0037_GLNG_Golgi_N_linked_glycosylation_II_sec_Mnn2pC_complex: PAS chr1-4 0037 M8 GLNG Golgi N linked glycosylation II sec Mnn2pC complex | 0.2 GDP-D-mannose + PAS_chr1-4_0037_M8_GNG_G3 → 0.2 GDP + PAS_chr1-4_0037_M8_GNG_G4 | Golgi | - | - | -
PAS_chr1-4_0091_folding_m: PAS_chr1-4_0091 folding into m | PAS_chr1-4_0091_peptide → PAS_chr1-4_0091_folding | mitochondrion | - | - | -
PAS_chr1-4_0091_misfold_m: PAS_chr1-4_0091 Misfolding | PAS_chr1-4_0091_folding → PAS_chr1-4_0091_misfolding | mitochondrion | - | - | -
PAS_chr1-4_0091_degradation_misfolding_m: PAS_chr1-4_0091 Misfolding | PAS_chr1-4_0091_misfolding → PAS_chr1-4_0091_subunit | mitochondrion | - | - | -
PAS_chr1-4_0629_degradation_misfolding_c | PAS_chr1-4_0629_misfolding → PAS_chr1-4_0629_subunit | cytoplasm | - | - | -
r_PAS_chr1-4_0629_subunit_degradation | 595 H2O + 595 ATP + PAS_chr1-4_0629_subunit → 595 H+ + 595 Phosphate + 14 L-Glutamine + 14 L-Glutamate + 595 ADP + 2 L-Methionine + 44 L-Serine + 31 L-Alanine + 12 L-Aspartate + 34 Glycine + 25 L-Asparagine + 9 L-Arginine + 6 L-Tryptophan + 39 L-Phenylalanine + 19 L-Lysine + 19 L-Tyrosine + 25 L-Threonine + 3 L-Cysteine + 68 L-Leucine + L-Histidine + 42 L-Valine + 19 L-Proline + 33 L-Isoleucine | cytoplasm | - | - | -
PAS_chr1-4_0629_GLNG_Golgi_N_linked_glycosylation_I_sec_Och1p_complex: PAS chr1-4 0629 OG M1 M8 GLNG Golgi N linked glycosylation I sec Och1p complex | 2 GDP-D-mannose + PAS_chr1-4_0629_OG_M1_M8 → 2 GDP + PAS_chr1-4_0629_OG_M1_M8_GNG_G1 | Golgi | - | - | -
PAS_chr1-4_0629_GLNG_Golgi_N_linked_glycosylation_II_sec_MPOLI_complex: PAS chr1-4 0629 OG M1 M8 GLNG Golgi N linked glycosylation II sec MPOLI complex | 3.6 GDP-D-mannose + PAS_chr1-4_0629_OG_M1_M8_GNG_G1 → 3.6 GDP + PAS_chr1-4_0629_OG_M1_M8_GNG_G2 | Golgi | - | - | -
PAS_chr1-4_0629_GLNG_Golgi_N_linked_glycosylation_III_sec_MPoLII_complex: PAS chr1-4 0629 OG M1 M8 GLNG Golgi N linked glycosylation III sec MPoLII complex | 12 GDP-D-mannose + PAS_chr1-4_0629_OG_M1_M8_GNG_G2 → 12 GDP + PAS_chr1-4_0629_OG_M1_M8_GNG_G3 | Golgi | - | - | -
PAS_chr1-4_0629_GLNG_Golgi_N_linked_glycosylation_II_sec_Mnn2pA_complex: PAS chr1-4 0629 OG M1 M8 GLNG Golgi N linked glycosylation II sec Mnn2pA complex | 0.4 GDP-D-mannose + PAS_chr1-4_0629_OG_M1_M8_GNG_G3 → 0.4 GDP + PAS_chr1-4_0629_OG_M1_M8_GNG_G4 | Golgi | - | - | -
PAS_chr1-4_0629_GLOG_Golgi_O_linked_manosylation_I_sec_KTR_complex: PAS chr1-4 0629 OG M1 M8 GNG G4 GLOG Golgi O linked manosylation I sec KTR complex | 2 GDP-D-mannose + PAS_chr1-4_0629_OG_M1_M8_GNG_G4 → 2 GDP + PAS_chr1-4_0629_OG_M1_M8_GNG_G4_GOG_G1 | Golgi | - | - | -
PAS_chr1-4_0629_Mature: PAS_chr1-4_0629_OG_M1_M8_GNG_G4_GOG_G1 Mature | PAS_chr1-4_0629_OG_M1_M8_GNG_G4_GOG_G1 → PAS_chr1-4_0629_OG_M1_M8_GNG_G4_GOG_G1_mature | Golgi | - | - | -
PAS_chr1-4_0629_GLNG_Golgi_N_linked_glycosylation_II_sec_Mnn2pB_complex: PAS chr1-4 0629 OG M1 M8 GLNG Golgi N linked glycosylation II sec Mnn2pB complex | 0.4 GDP-D-mannose + PAS_chr1-4_0629_OG_M1_M8_GNG_G3 → 0.4 GDP + PAS_chr1-4_0629_OG_M1_M8_GNG_G4 | Golgi | - | - | -
PAS_chr1-4_0629_GLNG_Golgi_N_linked_glycosylation_II_sec_Mnn2pC_complex: PAS chr1-4 0629 OG M1 M8 GLNG Golgi N linked glycosylation II sec Mnn2pC complex | 0.4 GDP-D-mannose + PAS_chr1-4_0629_OG_M1_M8_GNG_G3 → 0.4 GDP + PAS_chr1-4_0629_OG_M1_M8_GNG_G4 | Golgi | - | - | -
PAS_chr2-1_0039_folding_v: PAS_chr2-1_0039 folding into v | PAS_chr2-1_0039_peptide → PAS_chr2-1_0039_folding | vacuole | - | - | -